One subsystem of EMBL GEMs Sphingomonas paucimobilis NBRC 13935, a genome-scale metabolic model of Sphingomonas paucimobilis NBRC 13935: 3 reactions and 5 genes.
The model file names no subsystems; reactions are grouped by the subsystem or pathway that their identifiers have in BiGG, VMH, KEGG or MetaCyc, so a group may be only a fragment of its pathway.

- H2O + Cellobiose => 2 D-Glucose in the cytosol. Beta-glucosidase (EC 3.2.1.74), encoded by I6G65_RS03305 or I6G65_RS16740.
- H2O + Maltose => 2 D-Glucose in the cytosol. Alpha glucosidase (EC 3.2.1.20), encoded by I6G65_RS19490 or I6G65_RS03205.
- H2O + Trehalose => 2 D-Glucose in the extracellular space. Alpha,alpha-trehalase (EC 3.2.1.28), encoded by treF.

Subsystem: Starch and sucrose metabolism